# Starch and sucrose metabolism - Corynebacterium pseudotuberculosis 1/06-A
KEGG pathway cod00500
Organism: Corynebacterium pseudotuberculosis 1/06-A (Prokaryotes > Bacteria > Actinomycetota > Corynebacterium)
Genes are placed on KEGG's reference pathway by orthology. The organism may not use every step.
Class: Metabolism > Carbohydrate metabolism

## Glycogen degradation, glycogen => glucose-6P (module M00855, complete in this genome)
(1) Starch => D-Glucose 1-phosphate. Starch + Orthophosphate <=> Amylose + D-Glucose 1-phosphate (R02111, EC 2.4.1.1). Catalysed by glycogen phosphorylase: glgP (Cp106_1326); 4-alpha-glucanotransferase: malQ (Cp106_1496); pullulanase: pulA (Cp106_0688).
(2) D-Glucose 1-phosphate <=> D-Glucose 6-phosphate (R08639, EC 5.4.2.2). Catalysed by phosphoglucomutase: pgm1 (Cp106_1646).

## Trehalose biosynthesis, D-glucose-1P => trehalose (module M00565, partly present)
(1) D-Glucose 1-phosphate => ADP-glucose. ATP + D-Glucose 1-phosphate <=> Diphosphate + ADP-glucose (R00948, EC 2.7.7.27). Catalysed by glucose-1-phosphate adenylyltransferase: glgC (Cp106_0773).
(2) ADP-glucose => Amylose. Reaction R02421. No gene is listed for this step.
(3) Amylose <=> Starch (R02110, EC 2.4.1.18). Catalysed by 1,4-alpha-glucan branching enzyme: glgB (Cp106_0840).
(4) Starch => Maltodextrin. Starch + n H2O <=> (n+1) Maltodextrin (R11261, EC 3.2.1.68). Catalysed by isoamylase: glgX (Cp106_1346).
(5) Maltodextrin <=> 1-alpha-D-[(1->4)-alpha-D-Glucosyl](n-1)-alpha-D-glucopyranoside. Reaction R01824. No gene is listed for this step.
(6) 1-alpha-D-[(1->4)-alpha-D-Glucosyl](n-1)-alpha-D-glucopyranoside => alpha,alpha-Trehalose. Reaction R11256. No gene is listed for this step.

## Further reactions
- D-Glucose 1-phosphate => UDP-glucose. UTP + D-Glucose 1-phosphate <=> Diphosphate + UDP-glucose (R00289, EC 2.7.7.9). Catalysed by UTP--glucose-1-phosphate uridylyltransferase: galU (Cp106_0654).
- D-Glucose => D-Glucose 6-phosphate. ATP + D-Glucose <=> ADP + D-Glucose 6-phosphate (R00299, EC 2.7.1.2). Catalysed by glucokinase: glk (Cp106_1398), nanK (Cp106_2019).
- D-Glucose 6-phosphate <=> D-Fructose 6-phosphate (R00771, EC 5.3.1.9). Catalysed by glucose-6-phosphate isomerase: pgi (Cp106_0623).
- UDP-glucose + D-Glucose 6-phosphate => alpha,alpha'-Trehalose 6-phosphate. UDP-glucose + alpha-D-Glucose 6-phosphate <=> UDP + alpha,alpha'-Trehalose 6-phosphate (R02737, EC 2.4.1.15). Catalysed by trehalose 6-phosphate synthase: otsA (Cp106_1710).
- D-Glucose 1-phosphate + ADP-glucose => alpha-Maltose 1-phosphate. ADP-glucose + D-Glucose 1-phosphate <=> ADP + alpha-Maltose 1-phosphate (R11530, EC 2.4.1.342). Catalysed by alpha-maltose-1-phosphate synthase: glgA (Cp106_0772).
- alpha-Maltose 1-phosphate => Amylose. alpha-Maltose 1-phosphate + Amylose(n) <=> Orthophosphate + Amylose(n+2) (R09994, EC 2.4.99.16). Catalysed by starch synthase (maltosyl-transferring): glgE (Cp106_0841).
- Maltose => D-Glucose + Amylose. Amylose + n D-Glucose <=> n Maltose (R05196, EC 2.4.1.25). Catalysed by 4-alpha-glucanotransferase: malQ.
- Sucrose => D-Glucose + D-Fructose. Sucrose + H2O <=> D-Fructose + D-Glucose (R00801, EC 3.2.1.26). Catalysed by beta-fructofuranosidase: scrB (Cp106_0770).
- Sucrose 6-phosphate => D-Fructose + D-Glucose 6-phosphate. Sucrose 6-phosphate + H2O <=> D-Fructose + D-Glucose 6-phosphate (R03921, EC 3.2.1.26). Catalysed by beta-fructofuranosidase: scrB.

## Modules complete in this genome
- Glycogen degradation, glycogen => glucose-6P (M00855)
